A KEGG organism pathway
Organism: Alteromonas sp. BL110 (Prokaryotes > Bacteria > other Gammaproteobacteria > Alteromonas)
Derived from the reference map by orthology, which does not show that the pathway is active here.
Only part of this genome's gene assignments is listed here.

Reactions:
* O-Phospho-4-hydroxy-L-threonine => 2-Amino-3-oxo-4-phosphonooxybutyrate. O-Phospho-4-hydroxy-L-threonine + NAD+ <=> 2-Amino-3-oxo-4-phosphonooxybutyrate + NADH + H+ (R05681, EC 1.1.1.262). Catalysed by 4-hydroxythreonine-4-phosphate dehydrogenase: pdxA (D1814_04145).
* 2-Amino-3-oxo-4-phosphonooxybutyrate => 3-Amino-2-oxopropyl phosphate. 2-Amino-3-oxo-4-phosphonooxybutyrate <=> 3-Amino-2-oxopropyl phosphate + CO2 (R07406, EC 1.1.1.262). Catalysed by 4-hydroxythreonine-4-phosphate dehydrogenase: pdxA.

The pathway described above: Vitamin B6 metabolism - Alteromonas sp. BL110
KEGG pathway alta00750
Class: Metabolism > Metabolism of cofactors and vitamins

Modules complete in this genome:
* Pyridoxal phosphate biosynthesis, erythrose-4P => pyridoxal-P (M00124)
